Fatty Acid Metabolism in Ruminococcus bicirculans 80 3
Subsystem of EMBL GEMs Ruminococcus bicirculans 80 3, a genome-scale metabolic model of Ruminococcus bicirculans 80 3. It holds 4 reactions.
The model file names no subsystems; reactions are grouped by the subsystem or pathway that their identifiers have in BiGG, VMH, KEGG or MetaCyc, so a group may be only a fragment of its pathway.

reaction | equation | compartment | EC | gene rule | PMID
DESAT16: Palmitoyl CoA desaturase  n C160CoA   n C161CoA | H+ + NADPH + O2 + Palmitoyl-CoA (n-C16:0CoA) -> 2 H2O + Hexadecenoyl-CoA (n-C16:1CoA) + NADP+ | cytosol | 1.14.19.1 | - | -
DESAT18: Stearoyl CoA desaturase  n C180CoA   n C181CoA | H+ + NADPH + O2 + Stearoyl-CoA (n-C18:0CoA) -> 2 H2O + NADP+ + Octadecenoyl-CoA (n-C18:1CoA) | cytosol | 1.14.19.1 | - | -
FAO10 | ATP + 9 CoA + 7 FAD + 8 H2O + 8 NAD+ + Octadecenoate (n-C18:1) -> 9 Acetyl-CoA + AMP + 7 FADH2 + 8 H+ + 8 NADH + Diphosphate | cytosol | - | - | -
FAO11 | ATP + 8 CoA + 6 FAD + 7 H2O + Hexadecenoate (n-C16:1) + 7 NAD+ -> 8 Acetyl-CoA + AMP + 6 FADH2 + 7 H+ + 7 NADH + Diphosphate | cytosol | - | - | -